Pathway: Flagellar assembly - Bacillus sp. SDLI1
KEGG pathway bacs02040
Organism: Bacillus sp. SDLI1 (Prokaryotes > Bacteria > Bacilli > Bacillus)
Genes are placed on KEGG's reference pathway by orthology. The organism may not use every step.
Class: Cellular Processes > Cell motility

[Genes]
* AUL54_02525: flagellar hook-basal body protein FliE [K02408]
* AUL54_02520: flagellar M-ring protein FliF [K02409]
* AUL54_02515: flagellar motor switch protein FliG [K02410]
* AUL54_02510: flagellar assembly protein FliH [K02411]
* fliI (AUL54_02505): flagellar protein export ATPase FliI [K02412; EC 7.4.2.8]
* fliJ (AUL54_02500): flagellar biosynthesis chaperone [K02413]
* AUL54_02490: flagellar hook-length control protein [K02414]
* fliL (AUL54_02470): flagellar basal body-associated protein FliL [K02415]
* AUL54_02465: flagellar motor switch protein FliM [K02416]
* AUL54_02460: flagellar motor switch protein FliN [K02417]
* AUL54_02450: flagella biosynthesis protein FliZ [K02418]
* AUL54_02445: flagellar biosynthesis protein flip [K02419]
* AUL54_02440: flagellar biosynthetic protein FliQ [K02420]
* AUL54_02435: flagellar biosynthetic protein FliR [K02421]
* flhA (AUL54_02425): flagellar biosynthesis protein FlhA [K02400]
* AUL54_02430: flagellar biosynthetic protein FlhB [K02401]
* AUL54_02535: flagellar biosynthesis protein FlgB [K02387]
* AUL54_02530: flagellar basal-body rod protein FlgC [K02388]
* flgD (AUL54_02485): flagellar basal body rod modification protein [K02389]
* flgG (AUL54_02480): flagellar basal-body rod protein FlgG [K02390]
* AUL54_12850: flagellar biosynthesis protein FlgC [K02391]
* AUL54_12855: flagellar hook-basal body protein FlhP [K02392]
* AUL54_13315: flagellar biosynthesis protein FlgK [K02396]
* AUL54_13320: flagellar biosynthesis protein FlgL [K02397]
* AUL54_13340: flagellin [K02406]
* fliD (AUL54_13345): flagellar capping protein [K02407]
* AUL54_13350: flagellar protein FliS [K02422]
* AUL54_13355: flagellar assembly protein FliT [K02423]
* AUL54_03815: flagellar motor protein MotA [K02556]
* AUL54_16375: flagellar motor protein MotP [K02556]
* AUL54_03820: flagellar motor protein MotB [K02557]
* AUL54_16380: flagellar motor protein MotS [K02557]
* AUL54_13305: flagellar biosynthesis anti-sigma factor FlgM [K02398]
* AUL54_08955: L-cystine-binding protein TcyA [K02424]
* AUL54_18105: RNA polymerase subunit sigma [K03086]
* AUL54_13880: RNA polymerase sigma-54 factor [K03092]
* AUL54_02385: RNA polymerase subunit sigma [K02405]
